# Pentose and glucuronate interconversions - Alteromonas mediterranea DE
KEGG pathway amc00040
Organism: Alteromonas mediterranea DE (Prokaryotes > Bacteria > other Gammaproteobacteria > Alteromonas)
Derived from the reference map by orthology, which does not show that the pathway is active here.
Only part of this genome's gene assignments is listed here.
Class: Metabolism > Carbohydrate metabolism

Reactions
* UDP-glucose <=> UDP-glucuronate. UDP-glucose + H2O + 2 NAD+ <=> UDP-glucuronate + 2 NADH + 2 H+ (R00286, EC 1.1.1.22). Catalysed by UDPglucose 6-dehydrogenase: MADE_1013795.
* D-Glucose 1-phosphate => UDP-glucose. UTP + D-Glucose 1-phosphate <=> Diphosphate + UDP-glucose (R00289, EC 2.7.7.9). Catalysed by UTP--glucose-1-phosphate uridylyltransferase: MADE_1004865.
